One subsystem of KBase model GCF_000195315.1, a genome-scale metabolic model of Coriobacterium glomerans PW2: 6 reactions and 3 genes.
The model file names no subsystems; reactions are grouped by the subsystem or pathway that their identifiers have in BiGG, VMH, KEGG or MetaCyc, so a group may be only a fragment of its pathway.

reaction | equation | compartment | EC | gene rule | PMID
D-erythrose 4-phosphate:NAD+ oxidoreductase | H2O + NAD + D-Erythrose4-phosphate -> NADH + 2 H+ + 4-Phosphoerythronate | cytosol | 1.2.1.72 | CORGL_RS06435 | -
NAD-dependent threonine 4-phosphate dehydrogenase | NAD + 4-(Phosphonooxy)-threonine <-> NADH + H+ + 2-Amino-3-oxo-4-phosphonooxybutyrate | cytosol | 1.1.1.262 | CORGL_RS01680 | -
ATP:pyridoxal 5'-phosphotransferase | ATP + Pyridoxal <-> ADP + Pyridoxal phosphate + H+ | cytosol | 2.7.1.35 | CORGL_RS09045 | -
ATP:pyridoxine 5'-phosphotransferase | ATP + Pyridoxol <-> ADP + H+ + Pyridoxine phosphate | cytosol | 2.7.1.-, 2.7.1.35 | CORGL_RS09045 | -
ATP:pyridoxal 5'-phosphotransferase | ATP + PM <-> ADP + H+ + Pyridoxamine phosphate | cytosol | 2.7.1.35 | CORGL_RS09045 | -
Pyridoxal 5-phosphate synthase | L-Glutamine + Glyceraldehyde3-phosphate + D-Ribulose5-phosphate -> 3 H2O + Phosphate + Pyridoxal phosphate + L-Glutamate + H+ | cytosol | - | - | -

Genes: CORGL_RS06435, CORGL_RS01680, CORGL_RS09045

Subsystem: Vitamin B6 metabolism